One subsystem of AGORA2 Escherichia coli SEPT362, a genome-scale metabolic model of Escherichia coli SEPT362, version 2.01: 3 reactions and 2 genes.

- 6,7-dihydrobiopterin + proton + Nicotinamide adenine dinucleotide - reduced → Nicotinamide adenine dinucleotide + 5,6,7,8-tetrahydrobiopterin in the cytosol. 6, 7-Dihydropteridine Reductase (EC 1.5.1.34), encoded by A364_RS21590.
- GTP + Water → 7,8-dihydroneopterin 3-triphosphate(4-) + Formate + proton in the cytosol. GTP Cyclohydrolase I (EC 3.5.4.16), encoded by 1196033.3.2291_1.peg.
- 6,7-dihydrobiopterin + proton + Nicotinamide adenine dinucleotide phosphate - reduced → Nicotinamide adenine dinucleotide phosphate + 5,6,7,8-tetrahydrobiopterin in the cytosol. NADPH:6, 7-Dihydropteridine Oxidoreductase Ec:1.5.1.34, encoded by A364_RS21590.

Genes: A364_RS21590, 1196033.3.2291_1.peg

Subsystem: Tetrahydrobiopterin metabolism